One subsystem of AGORA2 Campylobacter coli LMG 23341, a genome-scale metabolic model of Campylobacter coli LMG 23341, version 2.01: 12 reactions and 13 genes.

reaction | equation | compartment | EC | gene rule | PMID
Carbamoyl-Phosphate Synthase (Glutamine-Hydrolysing) | 2 ATP + L-glutamine + H2O + Bicarbonate -> 2 ADP + Carbamoyl phosphate + L-glutamate + 2 H+ + phosphate | cytosol | 6.3.5.5 | 887304.3.148_1.peg or 887304.3.999_4.peg | -
aspartate carbamoyltransferase | L-aspartate + Carbamoyl phosphate -> N-Carbamoyl-L-aspartate + H+ + phosphate | cytosol | 2.1.3.2 | 887304.3.900_5.peg | -
Dihydroorotase | (S)-dihydroorotate + H2O <-> N-Carbamoyl-L-aspartate + H+ | cytosol | 3.5.2.3 | 887304.3.1429_6.peg | -
CTP Synthase (Glutamine) | ATP + L-glutamine + H2O + UTP -> ADP + CTP + L-glutamate + 2 H+ + phosphate | cytosol | 6.3.4.2 | 887304.3.896_19.peg | -
dihydoorotic acid dehydrogenase (quinone8) | (S)-dihydroorotate + Ubiquinone-8 -> Orotate + Ubiquinol-8 | cytosol | 1.3.5.2 | 887304.3.1119_7.peg | -
Orotidine-5-phosphate pyrophosphate phosphoribosyltransferase | Orotate + 5-Phospho-alpha-D-ribose 1-diphosphate -> Orotidine 5-phosphate + Diphosphate | cytosol | 2.4.2.10 | 887304.3.314_13.peg | -
Orotidine-5-Phosphate Decarboxylase | H+ + Orotidine 5-phosphate -> CO2 + UMP | cytosol | 4.1.1.23 | 887304.3.254_14.peg | -
dihydroorotic acid (menaquinone-8) | (S)-dihydroorotate + Menaquinone 8 -> Menaquinol 8 + Orotate | cytosol | 1.3.5.2 | 887304.3.1119_7.peg | -
Uridine Kinase (ATP:Uridine) | ATP + Uridine -> ADP + H+ + UMP | cytosol | 2.7.1.213, 2.7.1.48 | WP_002801033.1 | -
uridine kinase (GTP:Uridine) | GTP + Uridine -> GDP + H+ + UMP | cytosol | 2.7.1.48 | WP_002801033.1 | -
uridine kinase (ITP:Uridine) | ITP(3-) + Uridine -> H+ + IDP(3-) + UMP | cytosol | 2.7.1.48 | WP_002801033.1 | -
yUMP synthetase | alpha-D-Ribose 5-phosphate + uracil <-> H2O + Pseudouridine 5-phosphate | cytosol | 4.2.1.70 | (CCO77_RS01575 and CCO77_RS03940) or unknown genes and CCO77_RS02095 and FOC43_RS07210 and unknown genes | -

Subsystem: Pyrimidine synthesis